Reactions with no subsystem in Lactobacillus crispatus (part 1 of 2)
Subsystem of Lactobacillus crispatus strain UMNLC21 (Tjmoutinho/Lactobacillus), a genome-scale metabolic model of Lactobacillus crispatus. It holds 251 reactions and 180 genes.

1. N-Acyl-L-aspartate amidohydrolase, EC 3.5.1.15
   H2O + N-Acyl-L-aspartate <-> L-Aspartate + Carboxylic acid  (cytosol)
   Genes: 47770__SBML_DOTUSBML_DOT__peg_._766

2. aminopeptidase, EC 3.4.13.18
   H2O + gly-asp-L <-> Glycine + L-Aspartate  (cytosol)
   Genes: 47770__SBML_DOTUSBML_DOT__peg_._875 or 47770__SBML_DOTUSBML_DOT__peg_._226

3. Gly-Phe aminopeptidase, EC 3.4.11.2
   H2O + Gly-Phe <-> Glycine + L-Phenylalanine  (cytosol)
   Genes: 47770__SBML_DOTUSBML_DOT__peg_._875 or 47770__SBML_DOTUSBML_DOT__peg_._226

4. aminopeptidase, EC 3.4.13.18
   H2O + L-alanylglycine <-> Glycine + L-Alanine  (cytosol)
   Genes: 47770__SBML_DOTUSBML_DOT__peg_._875 or 47770__SBML_DOTUSBML_DOT__peg_._226

5. Gly-Try aminopeptidase, EC 3.4.11.2
   H2O + Gly-Tyr <-> Glycine + L-Tyrosine  (cytosol)
   Genes: 47770__SBML_DOTUSBML_DOT__peg_._875 or 47770__SBML_DOTUSBML_DOT__peg_._226

6. aminopeptidase, EC 3.4.13.18
   H2O + Gly-Gln <-> Glycine + L-Glutamine  (cytosol)
   Genes: 47770__SBML_DOTUSBML_DOT__peg_._875 or 47770__SBML_DOTUSBML_DOT__peg_._226

7. Gly-Cys aminopeptidase, EC 3.4.11.2
   H2O + Gly-Cys <-> Glycine + L-Cysteine  (cytosol)
   Genes: 47770__SBML_DOTUSBML_DOT__peg_._875 or 47770__SBML_DOTUSBML_DOT__peg_._226

8. methionyl aminopeptidase
   H2O + gly-glu-L <-> L-Glutamate + Glycine  (cytosol)
   Genes: 47770__SBML_DOTUSBML_DOT__peg_._875 or 47770__SBML_DOTUSBML_DOT__peg_._226

9. 10-Formyltetrahydrofolate:L-glutamate ligase (ADP-forming), EC 6.3.2.12, 6.3.2.17
   ATP + L-Glutamate + 10-Formyltetrahydrofolate -> ADP + Phosphate + H+ + 10-Formyl-THF-L-glutamate  (cytosol)
   Genes: 47770__SBML_DOTUSBML_DOT__peg_._2086 and 47770__SBML_DOTUSBML_DOT__peg_._2086

10. methionyl aminopeptidase
   H2O + ala-L-glu-L <-> L-Glutamate + L-Alanine  (cytosol)
   Genes: 47770__SBML_DOTUSBML_DOT__peg_._875 or 47770__SBML_DOTUSBML_DOT__peg_._226

11. 4-Hydroxy-L-glutamate:2-oxoglutarate aminotransferase, EC 2.6.1.23
   2-Oxoglutarate + 4-Hydroxy-L-glutamate <-> L-Glutamate + 4-Hydroxy-2-oxoglutarate  (cytosol)
   Genes: 47770__SBML_DOTUSBML_DOT__peg_._999

12. ATP:L-glutamate 1-phosphotransferase, EC 2.7.2.13
   ATP + L-Glutamate + H+ <-> ADP + L-Glutamyl 1-phosphate  (cytosol)
   Genes: 47770__SBML_DOTUSBML_DOT__peg_._959

13. GramPositiveBiomass auto biomass
   41.2914 ATP + 0.00793966 NAD + 0.00793966 NADP + 0.00793966 CoA + 0.00793966 FAD + 0.00793966 Pyridoxal phosphate + 0.00793966 S-Adenosyl-L-methionine + 0.261005 L-Glutamate + 0.00793966 Heme + 0.00793966 Mn2+ + 0.409331 Glycine + 0.00793966 Zn2+ + 0.267561 L-Alanine + 0.0424026 GTP + 0.323695 L-Lysine + 0.148326 L-Aspartate + 0.00793966 GSH + 0.00793966 Sulfate + 0.193398 L-Arginine + 0.0261242 CTP + 0.261005 L-Glutamine + 0.216753 L-Serine + 0.00793966 TPP + 0.00793966 Cu2+ + 0.113498 L-Methionine + 0.0282247 UTP + 0.00793966 Ca2+ + 0.0544956 L-Tryptophan + 0.176189 L-Phenylalanine + 41.257 H+ + 0.11104 L-Tyrosine + 0.056954 L-Cysteine + 0.00793966 Tetrahydrofolate + 0.00793966 Cl- + 0.34746 L-Leucine + 0.0169809 dATP + 0.00793966 Putrescine + 0.0819482 L-Histidine + 0.161028 L-Proline + 0.148326 L-Asparagine + 0.00793966 Co2+ + 0.307716 L-Valine + 0.186842 L-Threonine + 0.00793966 Calomide + 0.00793966 10-Formyltetrahydrofolate + 0.00793966 K+ + 0.00793966 Riboflavin + 0.00989613 dGTP + 0.00793966 Mg + 0.00793966 Spermidine + 0.270429 L-Isoleucine + 0.00793966 5-Methyltetrahydrofolate + 0.00989613 dCTP + 0.0169809 TTP + 0.00793966 Siroheme + 0.00180606 Bactoprenyl diphosphate + 0.00793966 Fe2+ + 0.00793966 fe3 + 0.00180606 tcam + 0.00793966 ACP + 0.00793966 2-Demethylmenaquinone 8 + 0.00793966 Menaquinone 8 + 0.00858713 phosphatidylethanolamine dioctadecanoyl + 0.00858713 Phosphatidylglycerol dioctadecanoyl + 0.00793966 Ubiquinone-8 + 0.00180606 Peptidoglycan polymer (n subunits) + 0.00180606 glycerol teichoic acid (n=45), linked, unsubstituted + 0.00180606 glycerol teichoic acid (n=45), linked, D-ala substituted + 0.00180606 glycerol teichoic acid (n=45), linked, glucose substituted + 0.00858713 Diisoheptadecanoylphosphatidylethanolamine + 0.00858713 Dianteisoheptadecanoylphosphatidylethanolamine + 0.00858713 Diisoheptadecanoylphosphatidylglycerol + 0.00858713 Dianteisoheptadecanoylphosphatidylglycerol + 0.00180606 Stearoyllipoteichoic acid (n=24), linked, unsubstituted + 0.00180606 Isoheptadecanoyllipoteichoic acid (n=24), linked, unsubstituted + 0.00180606 Anteisoheptadecanoyllipoteichoic acid (n=24), linked, unsubstituted + 0.00180606 Stearoyllipoteichoic acid (n=24), linked, glucose substituted + 0.00180606 Isoheptadecanoyllipoteichoic acid (n=24), linked, glucose substituted + 0.00180606 Anteisoheptadecanoyllipoteichoic acid (n=24), linked, glucose substituted + 0.00180606 Stearoyllipoteichoic acid (n=24), linked, N-acetyl-D-glucosamine + 0.00180606 Isoheptadecanoyllipoteichoic acid (n=24), linked, N-acetyl-D-glucosamine + 0.00180606 Anteisoheptadecanoyllipoteichoic acid (n=24), linked, N-acetyl-D-glucosamine + 0.00180606 Stearoyllipoteichoic acid (n=24), linked, D-alanine substituted + 0.00180606 Isoheptadecanoyllipoteichoic acid (n=24), linked, D-alanine substituted + 0.00180606 Anteisoheptadecanoyllipoteichoic acid (n=24), linked, D-alanine substituted + 0.00858713 Stearoylcardiolipin (B. subtilis) + 0.00858713 Isoheptadecanoylcardiolipin (B. subtilis) + 0.00858713 Anteisoheptadecanoylcardiolipin (B. subtilis) + Protein biosynthesis + DNA replication + RNA transcription -> 45.354 H2O + 41.257 ADP + 41.2491 Phosphate + 0.1849 PPi + 0.00793966 Dimethylbenzimidazole + 0.00793966 Cobinamide + Biomass + 0.00793966 apo-ACP + 0.00722423 Peptidoglycan polymer (n-1 subunits)  (cytosol)

14. Peptidoglycan subunit synthesis
   Undecaprenyl-diphospho-N-acetylmuramoyl--N-acetylglucosamine-L-ala-D-glu-meso-2-6-diaminopimeloyl-D-ala-D-ala + Peptidoglycan polymer (n-1 subunits) <-> Bactoprenyl diphosphate + Peptidoglycan polymer (n subunits)  (cytosol)
   Genes: 47770__SBML_DOTUSBML_DOT__peg_._1675 or 47770__SBML_DOTUSBML_DOT__peg_._779

15. Teichoic acid (unsubstituted) export, EC 3.6.3.40
   Prenol-45n teichoic acid + Peptidoglycan polymer (n-1 subunits) -> H+ + Undecaprenylphosphate + glycerol teichoic acid (n=45), linked, unsubstituted  (cytosol)

16. Teichoic acid (glucose substituted) export, EC 3.6.3.40
   Prenol-45n teichoic acid-glucose substituted + Peptidoglycan polymer (n-1 subunits) -> H+ + Undecaprenylphosphate + glycerol teichoic acid (n=45), linked, glucose substituted  (cytosol)

17. Teichoic acid (D-alanine substituted) export, EC 3.6.3.40
   Prenol-45n teichoic acid-alanine substituted + Peptidoglycan polymer (n-1 subunits) -> H+ + Undecaprenylphosphate + glycerol teichoic acid (n=45), linked, D-ala substituted  (cytosol)

18. methionyl aminopeptidase
   H2O + ala-L-Thr-L <-> L-Alanine + L-Threonine  (cytosol)
   Genes: 47770__SBML_DOTUSBML_DOT__peg_._875 or 47770__SBML_DOTUSBML_DOT__peg_._226

19. aminopeptidase, EC 3.4.13.18
   H2O + Ala-Gln <-> L-Alanine + L-Glutamine  (cytosol)
   Genes: 47770__SBML_DOTUSBML_DOT__peg_._875 or 47770__SBML_DOTUSBML_DOT__peg_._226

20. aminopeptidase, EC 3.4.13.18
   H2O + ala-L-asp-L <-> L-Alanine + L-Aspartate  (cytosol)
   Genes: 47770__SBML_DOTUSBML_DOT__peg_._875 or 47770__SBML_DOTUSBML_DOT__peg_._226

21. aminopeptidase, EC 3.4.13.18
   H2O + Ala-His <-> L-Alanine + L-Histidine  (cytosol)
   Genes: 47770__SBML_DOTUSBML_DOT__peg_._875 or 47770__SBML_DOTUSBML_DOT__peg_._226

22. methionyl aminopeptidase
   H2O + H+ + met-L-ala-L <-> L-Alanine + L-Methionine  (cytosol)
   Genes: 47770__SBML_DOTUSBML_DOT__peg_._875 or 47770__SBML_DOTUSBML_DOT__peg_._226

23. aminopeptidase, EC 3.4.13.18
   H2O + Gly-Met <-> Glycine + L-Methionine  (cytosol)
   Genes: 47770__SBML_DOTUSBML_DOT__peg_._875 or 47770__SBML_DOTUSBML_DOT__peg_._226

24. Gly-Leu aminopeptidase, EC 3.4.11.2
   H2O + Gly-Leu <-> Glycine + L-Leucine  (cytosol)
   Genes: 47770__SBML_DOTUSBML_DOT__peg_._875 or 47770__SBML_DOTUSBML_DOT__peg_._226

25. Glycodeoxycholate amidohydrolase, EC 3.5.1.24
   H2O + Glycodeoxycholate <-> Glycine + Deoxycholate  (cytosol)
   Genes: 47770__SBML_DOTUSBML_DOT__peg_._109

26. methionyl aminopeptidase
   H2O + gly-asn-L <-> Glycine + L-Asparagine  (cytosol)
   Genes: 47770__SBML_DOTUSBML_DOT__peg_._875 or 47770__SBML_DOTUSBML_DOT__peg_._226

27. Taurodeoxycholate amidohydrolase, EC 3.5.1.24
   H2O + Taurodeoxycholate <-> Taurine + Deoxycholate  (cytosol)
   Genes: 47770__SBML_DOTUSBML_DOT__peg_._109

28. thiazole phosphate synthesis
   ATP + L-Tyrosine + L-Cysteine + 1-deoxy-D-xylulose5-phosphate -> H2O + CO2 + PPi + AMP + L-Alanine + 2 H+ + 4-Methyl-5--2-phosphoethyl-thiazole + 4-Hydroxy-benzylalcohol  (cytosol)
   Genes: 47770__SBML_DOTUSBML_DOT__peg_._2059

29. O-Acylcarnitine acylhydrolase, EC 3.1.1.28
   H2O + O-Acylcarnitine <-> Carboxylic acid + H+ + Carnitine  (cytosol)
   Genes: 47770__SBML_DOTUSBML_DOT__peg_._1795 or 47770__SBML_DOTUSBML_DOT__peg_._910

30. rxn07056, EC 3.5.1.1, 3.5.1.12, 3.5.1.19
   H2O + Amide <-> NH3 + Carboxylic acid  (cytosol)
   Genes: 47770__SBML_DOTUSBML_DOT__peg_._1499

31. isohexadecanoyl-lipoteichoic acid synthesis (n=24), linked, unsubstituted, EC 2.7.8.12
   24 CDPglycerol + Diglucosyl-1,2 diisohexadecanoylglycerol <-> 24 CMP + 24 H+ + Isohexadecanoyllipoteichoic acid (n=24), linked, unsubstituted  (cytosol)
   Genes: 47770__SBML_DOTUSBML_DOT__peg_._105

32. isohexadecanoyl-lipoteichoic acid synthesis (n=24), unlinked, D-alanine substituted
   24 ATP + 24 D-Alanine + Isohexadecanoyllipoteichoic acid (n=24), linked, unsubstituted -> 24 PPi + 24 AMP + 48 H+ + Isohexadecanoyllipoteichoic acid (n=24), linked, D-alanine substituted  (cytosol)
   Genes: 47770__SBML_DOTUSBML_DOT__peg_._1134

33. isohexadecanoyl-lipoteichoic acid synthesis (n=24), linked, glucose substituted, EC 2.4.1.52
   24 UDP-glucose + Isohexadecanoyllipoteichoic acid (n=24), linked, unsubstituted <-> 24 UDP + Isohexadecanoyllipoteichoic acid (n=24), linked, glucose substituted  (cytosol)
   Genes: 47770__SBML_DOTUSBML_DOT__peg_._101

34. DNA replication
   -> DNA replication  (cytosol)
   Genes: (47770__SBML_DOTUSBML_DOT__peg_._1332 or 47770__SBML_DOTUSBML_DOT__peg_._1423) and (47770__SBML_DOTUSBML_DOT__peg_._1346 or 47770__SBML_DOTUSBML_DOT__peg_._1569) and 47770__SBML_DOTUSBML_DOT__peg_._110 and 47770__SBML_DOTUSBML_DOT__peg_._1203 and 47770__SBML_DOTUSBML_DOT__peg_._1267 and 47770__SBML_DOTUSBML_DOT__peg_._1268 and 47770__SBML_DOTUSBML_DOT__peg_._1271 and 47770__SBML_DOTUSBML_DOT__peg_._1272 and 47770__SBML_DOTUSBML_DOT__peg_._1275 and 47770__SBML_DOTUSBML_DOT__peg_._1339 and 47770__SBML_DOTUSBML_DOT__peg_._1340 and 47770__SBML_DOTUSBML_DOT__peg_._1370 and 47770__SBML_DOTUSBML_DOT__peg_._2039 and 47770__SBML_DOTUSBML_DOT__peg_._239 and 47770__SBML_DOTUSBML_DOT__peg_._262 and 47770__SBML_DOTUSBML_DOT__peg_._361 and 47770__SBML_DOTUSBML_DOT__peg_._369 and 47770__SBML_DOTUSBML_DOT__peg_._759 and 47770__SBML_DOTUSBML_DOT__peg_._760

35. ATP:D-ribose-5-phosphate 1-phosphotransferase, EC 2.7.1.18
   ATP + H+ + ribose-5-phosphate <-> ADP + Ribose 1,5-bisphosphate  (cytosol)
   Genes: 47770__SBML_DOTUSBML_DOT__peg_._1010

36. isohexadecanoyl-phosphatidate cytidylyltransferase, EC 2.7.7.41
   CTP + 1,2-diisohexadecanoyl-sn-glycerol 3-phosphate <-> PPi + H+ + CDP-1,2-diisohexadecanoylglycerol  (cytosol)
   Genes: 47770__SBML_DOTUSBML_DOT__peg_._1859

37. isohexadecanoyl-CDPdiacylglycerol:sn-glycerol-3-phosphate 3-phosphatidyltransferase, EC 2.7.8.5
   Glycerol-3-phosphate + CDP-1,2-diisohexadecanoylglycerol <-> CMP + Diisohexadecanoylphosphatidylglycerophosphate  (cytosol)
   Genes: 47770__SBML_DOTUSBML_DOT__peg_._920

38. rxn03463, EC 2.4.99.8
   CMP-N-acetylneuraminate + GT1a <-> CMP + H+ + GQ1  (cytosol)
   Genes: 47770__SBML_DOTUSBML_DOT__peg_._233

39. Acylneuraminyl hydrolase, EC 3.2.1.18
   Neu5Ac + GT1b <-> H2O + GQ1  (cytosol)
   Genes: 47770__SBML_DOTUSBML_DOT__peg_._1389 or 47770__SBML_DOTUSBML_DOT__peg_._1491

40. Lactose galactohydrolase, EC 3.2.1.108, 3.2.1.23
   H2O + LACT <-> D-Glucose + Galactose  (cytosol)
   Genes: 47770__SBML_DOTUSBML_DOT__peg_._1921 or 47770__SBML_DOTUSBML_DOT__peg_._1918 or 47770__SBML_DOTUSBML_DOT__peg_._1922 or 47770__SBML_DOTUSBML_DOT__peg_._1918

41. Maltodextrin glucosidase (maltopentaose)
   H2O + Maltopentaose <-> D-Glucose + Maltotetraose  (cytosol)
   Genes: 47770__SBML_DOTUSBML_DOT__peg_._848

42. Maltodextrin glucosidase (maltohexaose)
   H2O + Maltohexaose <-> D-Glucose + Maltopentaose  (cytosol)
   Genes: 47770__SBML_DOTUSBML_DOT__peg_._848

43. Maltodextrin glucosidase (maltotetraose)
   H2O + Maltotetraose <-> D-Glucose + Amylotriose  (cytosol)
   Genes: 47770__SBML_DOTUSBML_DOT__peg_._848

44. D-glucose aldose-ketose-isomerase, EC 5.3.1.5
   D-Glucose <-> D-Fructose  (cytosol)
   Genes: 47770__SBML_DOTUSBML_DOT__peg_._1006

45. ATP:D-fructose 6-phosphotransferase, EC 2.7.1.1, 2.7.1.4
   ATP + D-Fructose <-> ADP + H+ + D-fructose-6-phosphate  (cytosol)
   Genes: 47770__SBML_DOTUSBML_DOT__peg_._1282

46. ITP:D-fructose-6-phosphate 1-phosphotransferase, EC 2.7.1.11
   ITP + D-fructose-6-phosphate <-> H+ + IDP + D-fructose-1,6-bisphosphate  (cytosol)
   Genes: 47770__SBML_DOTUSBML_DOT__peg_._1163 or 47770__SBML_DOTUSBML_DOT__peg_._1164

47. UTP:D-fructose-6-phosphate 1-phosphotransferase, EC 2.7.1.11
   UTP + D-fructose-6-phosphate <-> UDP + H+ + D-fructose-1,6-bisphosphate  (cytosol)
   Genes: 47770__SBML_DOTUSBML_DOT__peg_._1163 or 47770__SBML_DOTUSBML_DOT__peg_._1164

48. ADP:D-fructose-6-phosphate 1-phosphotransferase, EC 2.7.1.146
   ADP + D-fructose-6-phosphate <-> AMP + 2 H+ + D-fructose-1,6-bisphosphate  (cytosol)
   Genes: 47770__SBML_DOTUSBML_DOT__peg_._289

49. CTP:D-fructose-6-phosphate 1-phosphotransferase, EC 2.7.1.11
   CTP + D-fructose-6-phosphate <-> H+ + CDP + D-fructose-1,6-bisphosphate  (cytosol)
   Genes: 47770__SBML_DOTUSBML_DOT__peg_._1163 or 47770__SBML_DOTUSBML_DOT__peg_._1164

50. D-Mannitol-1-phosphate:NAD+ 5-oxidoreductase, EC 1.1.1.17
   NAD + D-mannitol-1-phosphate <-> NADH + H+ + D-fructose-6-phosphate  (cytosol)
   Genes: 47770__SBML_DOTUSBML_DOT__peg_._51 or 47770__SBML_DOTUSBML_DOT__peg_._51

51. D-mannose-6-phosphate aldose-ketose-isomerase, EC 5.3.1.8
   D-mannose-6-phosphate <-> D-fructose-6-phosphate  (cytosol)
   Genes: 47770__SBML_DOTUSBML_DOT__peg_._1000

52. D-glucose-6-phosphate aldose-ketose-isomerase, EC 5.3.1.9
   D-glucose-6-phosphate <-> D-fructose-6-phosphate  (cytosol)
   Genes: 47770__SBML_DOTUSBML_DOT__peg_._1006

53. Maltodextrin glucosidase (maltoheptaose)
   H2O + Maltoheptaose <-> D-Glucose + Maltohexaose  (cytosol)
   Genes: 47770__SBML_DOTUSBML_DOT__peg_._848

54. beta-glucosidase (methyl-alpha-D-glucoside), EC 3.2.1.21
   H2O + alpha-Methyl-D-glucoside <-> D-Glucose + Methanol  (cytosol)
   Genes: 47770__SBML_DOTUSBML_DOT__peg_._1389 or 47770__SBML_DOTUSBML_DOT__peg_._1491

55. beta-glucosidase, EC 3.2.1.21
   H2O + beta-Methylglucoside <-> D-Glucose + Methanol  (cytosol)
   Genes: 47770__SBML_DOTUSBML_DOT__peg_._1389 or 47770__SBML_DOTUSBML_DOT__peg_._1491

56. Gal-beta1->3GalNAc-beta1->4Gal-beta1->4Glc-beta1->1'Cer galactohydrolase, EC 3.2.1.23
   H2O + GA1 <-> Galactose + GA2  (cytosol)
   Genes: 47770__SBML_DOTUSBML_DOT__peg_._1918

57. rxn06752, EC 3.2.1.18
   H2O + GM2 <-> Neu5Ac + GA2  (cytosol)
   Genes: 47770__SBML_DOTUSBML_DOT__peg_._1389 or 47770__SBML_DOTUSBML_DOT__peg_._1491

58. rxn06394, EC 3.2.1.18
   Neu5Ac + LacCer <-> H2O + GM3  (cytosol)
   Genes: 47770__SBML_DOTUSBML_DOT__peg_._1389 or 47770__SBML_DOTUSBML_DOT__peg_._1491

59. rxn03467, EC 3.2.1.18
   H2O + GT1b <-> Neu5Ac + GD1b  (cytosol)
   Genes: 47770__SBML_DOTUSBML_DOT__peg_._1389 or 47770__SBML_DOTUSBML_DOT__peg_._1491

60. rxn06760, EC 3.2.1.18
   Neu5Ac + GM1 <-> H2O + GD1a  (cytosol)
   Genes: 47770__SBML_DOTUSBML_DOT__peg_._1389 or 47770__SBML_DOTUSBML_DOT__peg_._1491

61. rxn03185, EC 2.4.99.8
   CMP-N-acetylneuraminate + GD1a <-> CMP + H+ + GT1b  (cytosol)
   Genes: 47770__SBML_DOTUSBML_DOT__peg_._233

62. rxn06759, EC 2.4.99.8
   CMP-N-acetylneuraminate + GM1 <-> CMP + H+ + GD1b  (cytosol)
   Genes: 47770__SBML_DOTUSBML_DOT__peg_._233

63. ATP:nucleoside-phosphate phosphotransferase, EC 2.7.4.4
   ATP + Nucleoside phosphate <-> ADP + NDP  (cytosol)
   Genes: 47770__SBML_DOTUSBML_DOT__peg_._237

64. CDP-diacylglycerol synthetase (n-C14:1), EC 2.7.7.41
   CTP + 1,2-ditetradec-7-enoyl-sn-glycerol 3-phosphate <-> PPi + H+ + CDP-1,2-ditetradec-7-enoylglycerol  (cytosol)
   Genes: 47770__SBML_DOTUSBML_DOT__peg_._1859

65. Phosphatidylglycerol synthase (n-C14:1), EC 2.7.8.5
   Glycerol-3-phosphate + CDP-1,2-ditetradec-7-enoylglycerol <-> CMP + Phosphatidylglycerophosphate ditetradec-7-enoyl  (cytosol)
   Genes: 47770__SBML_DOTUSBML_DOT__peg_._920

66. Glycerophosphodiester phosphodiesterase (Glycerophosphoglycerol), EC 3.1.4.46
   H2O + Glycerophosphoglycerol <-> H+ + Glycerol-3-phosphate + Glycerol  (cytosol)
   Genes: 47770__SBML_DOTUSBML_DOT__peg_._176 or 47770__SBML_DOTUSBML_DOT__peg_._413 or 47770__SBML_DOTUSBML_DOT__peg_._78

67. isopentadecanoyl-CDPdiacylglycerol:sn-glycerol-3-phosphate 3-phosphatidyltransferase, EC 2.7.8.5
   Glycerol-3-phosphate + CDP-1,2-diisopentadecanoylglycerol <-> CMP + Diisopentadecanoylphosphatidylglycerophosphate  (cytosol)
   Genes: 47770__SBML_DOTUSBML_DOT__peg_._920

68. anteisopentadecanoyl-CDPdiacylglycerol:sn-glycerol-3-phosphate 3-phosphatidyltransferase, EC 2.7.8.5
   Glycerol-3-phosphate + CDP-1,2-dianteisopentadecanoylglycerol <-> CMP + Dianteisopentadecanoylphosphatidylglycerophosphate  (cytosol)
   Genes: 47770__SBML_DOTUSBML_DOT__peg_._920

69. Phosphatidylglycerol synthase (n-C16:0), EC 2.7.8.5
   Glycerol-3-phosphate + CDP-1,2-dihexadecanoylglycerol <-> CMP + Phosphatidylglycerophosphate dihexadecanoyl  (cytosol)
   Genes: 47770__SBML_DOTUSBML_DOT__peg_._920

70. Phosphatidylglycerol synthase (n-C18:1), EC 2.7.8.5
   Glycerol-3-phosphate + CDP-1,2-dioctadec-11-enoylglycerol <-> CMP + Phosphatidylglycerophosphate dioctadec-11-enoyl  (cytosol)
   Genes: 47770__SBML_DOTUSBML_DOT__peg_._920

71. Phosphatidylglycerol synthase (n-C18:0), EC 2.7.8.5
   Glycerol-3-phosphate + CDP-1,2-dioctadecanoylglycerol <-> CMP + Phosphatidylglycerophosphate dioctadecanoyl  (cytosol)
   Genes: 47770__SBML_DOTUSBML_DOT__peg_._920

72. anteisoheptadecanoyl-CDPdiacylglycerol:sn-glycerol-3-phosphate 3-phosphatidyltransferase, EC 2.7.8.5
   Glycerol-3-phosphate + CDP-1,2-dianteisoheptadecanoylglycerol <-> CMP + Dianteisoheptadecanoylphosphatidylglycerophosphate  (cytosol)
   Genes: 47770__SBML_DOTUSBML_DOT__peg_._920

73. anteisoheptadecanoyl-Phosphatidylglycerophosphate phosphohydrolase, EC 3.1.3.27
   H2O + Dianteisoheptadecanoylphosphatidylglycerophosphate -> Phosphate + H+ + Dianteisoheptadecanoylphosphatidylglycerol  (cytosol)

74. anteisoheptadecanoyl-cardiolipin synthase
   2 Dianteisoheptadecanoylphosphatidylglycerol -> Glycerol + Anteisoheptadecanoylcardiolipin (B. subtilis)  (cytosol)

75. Phosphatidylglycerol synthase (n-C14:0), EC 2.7.8.5
   Glycerol-3-phosphate + CDP-1,2-ditetradecanoylglycerol <-> CMP + Phosphatidylglycerophosphate ditetradecanoyl  (cytosol)
   Genes: 47770__SBML_DOTUSBML_DOT__peg_._920

76. isoheptadecanoyl-CDPdiacylglycerol:sn-glycerol-3-phosphate 3-phosphatidyltransferase, EC 2.7.8.5
   Glycerol-3-phosphate + CDP-1,2-diisoheptadecanoylglycerol <-> CMP + Diisoheptadecanoylphosphatidylglycerophosphate  (cytosol)
   Genes: 47770__SBML_DOTUSBML_DOT__peg_._920

77. isoheptadecanoyl-Phosphatidylglycerophosphate phosphohydrolase, EC 3.1.3.27
   H2O + Diisoheptadecanoylphosphatidylglycerophosphate -> Phosphate + H+ + Diisoheptadecanoylphosphatidylglycerol  (cytosol)

78. isoheptadecanoyl-cardiolipin synthase
   2 Diisoheptadecanoylphosphatidylglycerol -> Glycerol + Isoheptadecanoylcardiolipin (B. subtilis)  (cytosol)

79. isotetradecanoyl-CDPdiacylglycerol:sn-glycerol-3-phosphate 3-phosphatidyltransferase, EC 2.7.8.5
   Glycerol-3-phosphate + CDP-1,2-diisotetradecanoylglycerol <-> CMP + Diisotetradecanoylphosphatidylglycerophosphate  (cytosol)
   Genes: 47770__SBML_DOTUSBML_DOT__peg_._920

80. Phosphatidylglycerol synthase (n-C12:0), EC 2.7.8.5
   Glycerol-3-phosphate + CDP-1,2-didodecanoylglycerol <-> CMP + Phosphatidylglycerophosphate didodecanoyl  (cytosol)
   Genes: 47770__SBML_DOTUSBML_DOT__peg_._920

81. Phosphatidylglycerol synthase (n-C16:1), EC 2.7.8.5
   Glycerol-3-phosphate + CDP-1,2-dihexadec-9-enoylglycerol <-> CMP + Phosphatidylglycerophosphate dihexadec-9-enoyl  (cytosol)
   Genes: 47770__SBML_DOTUSBML_DOT__peg_._920

82. anteisoheptadecanoyl-glycerol-3-phosphate O-acyltransferase, EC 2.3.1.15
   Glycerol-3-phosphate + fa12coa -> CoA + 1-anteisoheptadecanoyl-sn-glycerol 3-phosphate  (cytosol)

83. anteisoheptadecanoyl-1-acylglycerol-3-phosphate O-acyltransferase, EC 2.3.1.51
   fa12coa + 1-anteisoheptadecanoyl-sn-glycerol 3-phosphate -> CoA + H+ + 1,2-dianteisoheptadecanoyl-sn-glycerol 3-phosphate  (cytosol)

84. anteisoheptadecanoyl-phosphatidate cytidylyltransferase, EC 2.7.7.41
   CTP + 1,2-dianteisoheptadecanoyl-sn-glycerol 3-phosphate <-> PPi + H+ + CDP-1,2-dianteisoheptadecanoylglycerol  (cytosol)
   Genes: 47770__SBML_DOTUSBML_DOT__peg_._1859

85. anteisoheptadecanoyl-CDPdiacylglycerol-serine O-phosphatidyltransferase, EC 2.7.8.8
   L-Serine + CDP-1,2-dianteisoheptadecanoylglycerol -> CMP + 2 H+ + Dianteisoheptadecanoylphosphatidylserine  (cytosol)

86. anteisoheptadecanoyl-phosphatidylserine decarboxylase, EC 4.1.1.65
   2 H+ + Dianteisoheptadecanoylphosphatidylserine -> CO2 + Dianteisoheptadecanoylphosphatidylethanolamine  (cytosol)

87. anteisoheptadecanoyl-Diacylglycerol kinase, EC 2.7.1.107
   ADP + 1,2-dianteisoheptadecanoyl-sn-glycerol 3-phosphate -> ATP + 1,2-Dianteisoheptadecanoyl-sn-glycerol  (cytosol)

88. anteisoheptadecanoyl-UDP-glucosyltransferase (monoglucosyl)
   UDP-glucose + 1,2-Dianteisoheptadecanoyl-sn-glycerol -> UDP + Monoglucosyl-1,2 dianteisoheptadecanoylglycerol  (cytosol)

89. anteisoheptadecanoyl-UDP-glucosyltransferase (diglucosyl)
   UDP-glucose + Monoglucosyl-1,2 dianteisoheptadecanoylglycerol -> UDP + Diglucosyl-1,2 dianteisoheptadecanoylglycerol  (cytosol)

90. anteisoheptadecanoyl-lipoteichoic acid synthesis (n=24), linked, unsubstituted, EC 2.7.8.12
   24 CDPglycerol + Diglucosyl-1,2 dianteisoheptadecanoylglycerol <-> 24 CMP + 24 H+ + Anteisoheptadecanoyllipoteichoic acid (n=24), linked, unsubstituted  (cytosol)
   Genes: 47770__SBML_DOTUSBML_DOT__peg_._105

91. anteisoheptadecanoyl-lipoteichoic acid synthesis (n=24), linked, glucose substituted, EC 2.4.1.52
   24 UDP-glucose + Anteisoheptadecanoyllipoteichoic acid (n=24), linked, unsubstituted <-> 24 UDP + Anteisoheptadecanoyllipoteichoic acid (n=24), linked, glucose substituted  (cytosol)
   Genes: 47770__SBML_DOTUSBML_DOT__peg_._101

92. anteisoheptadecanoyl-lipoteichoic acid synthesis (n=24), unlinked, D-alanine substituted
   24 ATP + 24 D-Alanine + Anteisoheptadecanoyllipoteichoic acid (n=24), linked, unsubstituted -> 24 PPi + 24 AMP + 48 H+ + Anteisoheptadecanoyllipoteichoic acid (n=24), linked, D-alanine substituted  (cytosol)
   Genes: 47770__SBML_DOTUSBML_DOT__peg_._1134

93. anteisoheptadecanoyl-lipoteichoic acid synthesis (n=24), linked, N-acetylglucosamine substituted, EC 2.7.8.-
   24 UDP-N-acetylglucosamine + Anteisoheptadecanoyllipoteichoic acid (n=24), linked, unsubstituted -> 24 UDP + Anteisoheptadecanoyllipoteichoic acid (n=24), linked, N-acetyl-D-glucosamine  (cytosol)

94. Lysophospholipase L2 (2-acylglycerophosphotidate, n-C18:0), EC 3.1.1.5
   2 H+ + Glycerol-3-phosphate + ocdca -> H2O + 2-octadecanoyl-sn-glycerol 3-phosphate  (cytosol)

95. Phospholipase A1 (phosphatidate, n-C18:0) (periplasm), EC 3.1.1.32
   H+ + ocdca + 2-octadecanoyl-sn-glycerol 3-phosphate -> H2O + 1,2-dioctadecanoyl-sn-glycerol 3-phosphate  (cytosol)

96. CDP-diacylglycerol synthetase (n-C18:0), EC 2.7.7.41
   CTP + 1,2-dioctadecanoyl-sn-glycerol 3-phosphate <-> PPi + H+ + CDP-1,2-dioctadecanoylglycerol  (cytosol)
   Genes: 47770__SBML_DOTUSBML_DOT__peg_._1859

97. diacylglycerol kinase (n-C18:0), EC 2.7.1.107
   ADP + 1,2-dioctadecanoyl-sn-glycerol 3-phosphate -> ATP + 1,2-Diacyl-sn-glycerol dioctadecanoyl  (cytosol)

98. stearoyl-UDP-glucosyltransferase (monoglucosyl)
   UDP-glucose + 1,2-Diacyl-sn-glycerol dioctadecanoyl -> UDP + Monoglucosyl-1,2 distearoylglycerol  (cytosol)

99. stearoyl-UDP-glucosyltransferase (diglucosyl)
   UDP-glucose + Monoglucosyl-1,2 distearoylglycerol -> UDP + Diglucosyl-1,2 distearoylglycerol  (cytosol)

100. stearoyl-lipoteichoic acid synthesis (n=24), linked, unsubstituted, EC 2.7.8.12
   24 CDPglycerol + Diglucosyl-1,2 distearoylglycerol <-> 24 CMP + 24 H+ + Stearoyllipoteichoic acid (n=24), linked, unsubstituted  (cytosol)
   Genes: 47770__SBML_DOTUSBML_DOT__peg_._105

101. stearoyl-lipoteichoic acid synthesis (n=24), linked, glucose substituted, EC 2.4.1.52
   24 UDP-glucose + Stearoyllipoteichoic acid (n=24), linked, unsubstituted <-> 24 UDP + Stearoyllipoteichoic acid (n=24), linked, glucose substituted  (cytosol)
   Genes: 47770__SBML_DOTUSBML_DOT__peg_._101

102. stearoyl-lipoteichoic acid synthesis (n=24), unlinked, D-alanine substituted
   24 ATP + 24 D-Alanine + Stearoyllipoteichoic acid (n=24), linked, unsubstituted -> 24 PPi + 24 AMP + 48 H+ + Stearoyllipoteichoic acid (n=24), linked, D-alanine substituted  (cytosol)
   Genes: 47770__SBML_DOTUSBML_DOT__peg_._1134

103. stearoyl-lipoteichoic acid synthesis (n=24), linked, N-acetylglucosamine substituted, EC 2.7.8.-
   24 UDP-N-acetylglucosamine + Stearoyllipoteichoic acid (n=24), linked, unsubstituted -> 24 UDP + Stearoyllipoteichoic acid (n=24), linked, N-acetyl-D-glucosamine  (cytosol)

104. isoheptadecanoyl-glycerol-3-phosphate O-acyltransferase, EC 2.3.1.15
   Glycerol-3-phosphate + fa11coa -> CoA + 1-isoheptadecanoyl-sn-glycerol 3-phosphate  (cytosol)

105. isoheptadecanoyl-1-acylglycerol-3-phosphate O-acyltransferase, EC 2.3.1.51
   fa11coa + 1-isoheptadecanoyl-sn-glycerol 3-phosphate -> CoA + H+ + 1,2-diisoheptadecanoyl-sn-glycerol 3-phosphate  (cytosol)

106. isoheptadecanoyl-phosphatidate cytidylyltransferase, EC 2.7.7.41
   CTP + 1,2-diisoheptadecanoyl-sn-glycerol 3-phosphate <-> PPi + H+ + CDP-1,2-diisoheptadecanoylglycerol  (cytosol)
   Genes: 47770__SBML_DOTUSBML_DOT__peg_._1859

107. isoheptadecanoyl-CDPdiacylglycerol-serine O-phosphatidyltransferase, EC 2.7.8.8
   L-Serine + CDP-1,2-diisoheptadecanoylglycerol -> CMP + 2 H+ + Diisoheptadecanoylphosphatidylserine  (cytosol)

108. isoheptadecanoyl-phosphatidylserine decarboxylase, EC 4.1.1.65
   2 H+ + Diisoheptadecanoylphosphatidylserine -> CO2 + Diisoheptadecanoylphosphatidylethanolamine  (cytosol)

109. isoheptadecanoyl-Diacylglycerol kinase, EC 2.7.1.107
   ADP + 1,2-diisoheptadecanoyl-sn-glycerol 3-phosphate -> ATP + 1,2-Diisoheptadecanoyl-sn-glycerol  (cytosol)

110. isoheptadecanoyl-UDP-glucosyltransferase (monoglucosyl)
   UDP-glucose + 1,2-Diisoheptadecanoyl-sn-glycerol -> UDP + Monoglucosyl-1,2 diisoheptadecanoylglycerol  (cytosol)

111. isoheptadecanoyl-UDP-glucosyltransferase (diglucosyl)
   UDP-glucose + Monoglucosyl-1,2 diisoheptadecanoylglycerol -> UDP + Diglucosyl-1,2 diisoheptadecanoylglycerol  (cytosol)

112. isoheptadecanoyl-lipoteichoic acid synthesis (n=24), linked, unsubstituted, EC 2.7.8.12
   24 CDPglycerol + Diglucosyl-1,2 diisoheptadecanoylglycerol <-> 24 CMP + 24 H+ + Isoheptadecanoyllipoteichoic acid (n=24), linked, unsubstituted  (cytosol)
   Genes: 47770__SBML_DOTUSBML_DOT__peg_._105

113. isoheptadecanoyl-lipoteichoic acid synthesis (n=24), linked, glucose substituted, EC 2.4.1.52
   24 UDP-glucose + Isoheptadecanoyllipoteichoic acid (n=24), linked, unsubstituted <-> 24 UDP + Isoheptadecanoyllipoteichoic acid (n=24), linked, glucose substituted  (cytosol)
   Genes: 47770__SBML_DOTUSBML_DOT__peg_._101

114. isoheptadecanoyl-lipoteichoic acid synthesis (n=24), unlinked, D-alanine substituted
   24 ATP + 24 D-Alanine + Isoheptadecanoyllipoteichoic acid (n=24), linked, unsubstituted -> 24 PPi + 24 AMP + 48 H+ + Isoheptadecanoyllipoteichoic acid (n=24), linked, D-alanine substituted  (cytosol)
   Genes: 47770__SBML_DOTUSBML_DOT__peg_._1134

115. isoheptadecanoyl-lipoteichoic acid synthesis (n=24), linked, N-acetylglucosamine substituted, EC 2.7.8.-
   24 UDP-N-acetylglucosamine + Isoheptadecanoyllipoteichoic acid (n=24), linked, unsubstituted -> 24 UDP + Isoheptadecanoyllipoteichoic acid (n=24), linked, N-acetyl-D-glucosamine  (cytosol)

116. NADH dehydrogenase (menaquinone-8 & 0 protons), EC 1.6.5.3
   NADH + H+ + Menaquinone 8 -> NAD + Menaquinol 8  (cytosol)
   Genes: 47770__SBML_DOTUSBML_DOT__peg_._1637

117. quinone reductase, EC 1.6.5.2, 1.6.5.3
   NADH + H+ + 2-Demethylmenaquinone 8 -> NAD + 2-Demethylmenaquinol 8  (cytosol)
   Genes: 47770__SBML_DOTUSBML_DOT__peg_._1637

118. rxn02687, EC 1.1.1.379, 1.2.1.-
   NAD + (R)-Mandelate <-> NADH + H+ + Benzoylformate  (cytosol)
   Genes: 47770__SBML_DOTUSBML_DOT__peg_._1474

119. ATP:sedoheptulose 1-phosphotransferase, EC 2.7.1.3
   ATP + Volemulose <-> ADP + Sedoheptulose 1-phosphate  (cytosol)
   Genes: 47770__SBML_DOTUSBML_DOT__peg_._1463

120. reduced-riboflavin:NAD+ oxidoreductase, EC 1.5.1.30, 1.5.1.41
   NADH + 2 H+ + Riboflavin <-> NAD + Reduced riboflavin  (cytosol)
   Genes: 47770__SBML_DOTUSBML_DOT__peg_._230

121. NAD kinase (dTTP), EC 2.7.1.23
   NAD + TTP <-> NADP + H+ + dTDP  (cytosol)
   Genes: 47770__SBML_DOTUSBML_DOT__peg_._906

122. methionyl aminopeptidase
   H2O + gly-pro-L -> Glycine + L-Proline  (cytosol)
   Genes: 47770__SBML_DOTUSBML_DOT__peg_._875 or 47770__SBML_DOTUSBML_DOT__peg_._226

123. isotetradecanoyl-phosphatidate cytidylyltransferase, EC 2.7.7.41
   CTP + 1,2-diisotetradecanoyl-sn-glycerol 3-phosphate <-> PPi + H+ + CDP-1,2-diisotetradecanoylglycerol  (cytosol)
   Genes: 47770__SBML_DOTUSBML_DOT__peg_._1859

124. lactate oxidation, EC 1.1.2.3
   L-Lactate + Ubiquinone-8 -> Pyruvate + Ubiquinol-8  (cytosol)
   Genes: 47770__SBML_DOTUSBML_DOT__peg_._1717 or 47770__SBML_DOTUSBML_DOT__peg_._1965 or 47770__SBML_DOTUSBML_DOT__peg_._457 or 47770__SBML_DOTUSBML_DOT__peg_._860